Glyoxylate and dicarboxylate metabolism in Listeria monocytogenes serotype 4b str. LL195
Subsystem of Path2Models BMID000000142225, a genome-scale metabolic model of Listeria monocytogenes serotype 4b str. LL195. It holds 11 reactions and 11 genes.
The model assigns no subsystems; reactions are grouped by the KEGG pathway of their KEGG reaction, so a group may be only a fragment of its pathway. Arrows are two-way because the pipeline did not curate directions.

reaction | equation | compartment | EC | gene rule | PMID
MNXR30609_i: isocitrate hydro-lyase (cis-aconitate-forming) | H2O + cis-aconitate(3-) <-> isocitrate(3-) | intracellular | 4.2.1.3 | BN389_16650 | -
MNXR443_i: citrate hydro-lyase (cis-aconitate-forming) | H2O + cis-aconitate(3-) <-> citrate | intracellular | 4.2.1.3, 4.2.1.4 | BN389_16650 | -
MNXR1298_i: acetyl-CoA:oxaloacetate C-acetyltransferase (thioester-hydrolysing) | H2O + acetyl-CoA(4-) + oxaloacetate <-> H(+) + CoA + citrate | intracellular | 2.3.3.1, 2.3.3.3, 4.1.3.7 | BN389_15920 | -
MNXR341_i: Acetyl-CoA:acetyl-CoA C-acetyltransferase | CoA + acetoacetyl-CoA(4-) <-> 2 acetyl-CoA(4-) | intracellular | 2.3.1.16, 2.3.1.9 | BN389_14400 | -
MNXR32767_i: L-Glutamate:ammonia ligase (ADP-forming) | H(+) + L-glutamine zwitterion + ADP + phosphate <-> NH4(+) + ATP + L-glutamate | intracellular | 6.3.1.2 | BN389_13230 | -
MNXR2758_i: glycine synthase | glycine + (6S)-5,6,7,8-tetrahydrofolate + NAD(+) <-> NADH(2-) + CO(2) + NH4(+) + (6R)-5,10-methylenetetrahydrofolate | intracellular | 1.4.4.2, 1.8.1.4, 2.1.2.10 | BN389_23880 or BN389_13720 | -
MNXR2200_i: Formate:NAD+ oxidoreductase | formate + NAD(+) <-> NADH(2-) + CO(2) | intracellular | 1.2.1.2 | BN389_25460 | -
MNXR2619_i: 5,10-Methylenetetrahydrofolate:glycine hydroxymethyltransferase | (6R)-5,10-methylenetetrahydrofolate + H2O + glycine <-> L-serine + (6S)-5,6,7,8-tetrahydrofolate | intracellular | 2.1.2.1 | BN389_25010 or BN389_13720 | -
MNXR5465_i: L-Serine:glyoxylate aminotransferase | L-serine + glyoxylate <-> glycine + 3-hydroxypyruvate | intracellular | 2.6.1.45 | BN389_25010 | -
MNXR2756_i: ATP:(R)-glycerate 3-phosphotransferase | H(+) + 3-phospho-D-glycerate + ADP <-> D-glycerate + ATP | intracellular | 2.7.1.31 | BN389_27110 or BN389_28140 | -
MNXR1045_i: hydrogen-peroxide:hydrogen-peroxide oxidoreductase | 2 H2O + dioxygen <-> 2 hydrogen peroxide | intracellular | 1.11.1.21, 1.11.1.6 | BN389_27650 | -

Genes: BN389_16650, BN389_15920, BN389_14400, BN389_13230, BN389_27110, BN389_28140, BN389_25010, BN389_13720, BN389_25460, BN389_23880, BN389_27650